heme a biosynthesis in an organism or community that the file does not name
Subsystem of Generated from BioCyc Pathway/Genome Database (SystemsBioinformatics/pub-data), a genome-scale metabolic model of an organism or community that the file does not name. It holds 4 reactions and 1 gene.

1. rxn05120 (HEMEOSYN-RXN), EC 2.5.1.141
   ferroheme b + (2E,6E)-farnesyl diphosphate + H2O -> ferroheme o + diphosphate  (CCO-CYTOSOL)
   Genes: BP3735
   Note: BIOCYC: HEMEOSYN-RXN

2. RXN-18428
   ferroheme o + a reduced electron acceptor + oxygen -> ferroheme i + an oxidized electron acceptor + H2O  (CCO-CYTOSOL)
   Note: BIOCYC: RXN-18428

3. RXN-18430
   ferroheme i + a reduced electron acceptor + oxygen -> hydroxyferroheme i + an oxidized electron acceptor + H2O  (CCO-CYTOSOL)
   Note: BIOCYC: RXN-18430

4. RXN-18431
   hydroxyferroheme i -> ferroheme a + H2O  (CCO-CYTOSOL)
   Note: BIOCYC: RXN-18431